A KEGG organism pathway
Organism: Planococcus liqunii (Prokaryotes > Bacteria > Bacilli > Planococcus)
Projected from a reference pathway through KEGG orthologs, so not all of it need apply to this organism.
Only part of this genome's gene assignments is listed here.

[Reaction sequence 1 (genes listed for only part of it)]
1) Catechol => 2-Hydroxymuconate semialdehyde. Catechol + Oxygen <=> 2-Hydroxymuconate semialdehyde (R00816, EC 1.13.11.2). Catalysed by catechol 2,3-dioxygenase: QWY22_02135.
2) 2-Hydroxymuconate semialdehyde => 2-Hydroxymuconate. 2-Hydroxymuconate semialdehyde + NAD+ + H2O <=> 2-Hydroxymuconate + NADH + H+ (R02762, EC 1.2.1.85). Catalysed by aminomuconate-semialdehyde/2-hydroxymuconate-6-semialdehyde dehydrogenase: QWY22_04090.
3) 2-Hydroxymuconate <=> gamma-Oxalocrotonate (R03966, EC 5.3.2.6). Catalysed by 4-oxalocrotonate tautomerase: QWY22_04085, QWY22_15775.
4) gamma-Oxalocrotonate => 2-Hydroxy-2,4-pentadienoate. Reaction R02602.
  Alternative to steps 2-4: 2-Hydroxymuconate semialdehyde => 2-Hydroxy-2,4-pentadienoate. 2-Hydroxy-2,4-pentadienoate + Formate <=> 2-Hydroxymuconate semialdehyde + H2O (R02604, EC 3.7.1.9). Catalysed by 2-hydroxymuconate-semialdehyde hydrolase: QWY22_10405, QWY22_10495, QWY22_17915.
5) 2-Hydroxy-2,4-pentadienoate => 4-Hydroxy-2-oxopentanoate. 2-Hydroxy-2,4-pentadienoate + H2O <=> 4-Hydroxy-2-oxopentanoate (R02601, EC 4.2.1.80). Catalysed by 2-keto-4-pentenoate hydratase: QWY22_01965, QWY22_04075, QWY22_04080, QWY22_10475, QWY22_17940.
6) 4-Hydroxy-2-oxopentanoate => Pyruvate + Acetaldehyde. Acetaldehyde + Pyruvate <=> 4-Hydroxy-2-oxopentanoate (R00750, EC 4.1.3.39). Catalysed by 4-hydroxy 2-oxovalerate aldolase: dmpG (QWY22_04070), dmpG (QWY22_10465), dmpG (QWY22_17950).
7) Acetaldehyde => Acetyl-CoA. Acetaldehyde + CoA + NAD+ <=> Acetyl-CoA + NADH + H+ (R00228, EC 1.2.1.10). Catalysed by acetaldehyde dehydrogenase: QWY22_04065; acetaldehyde/propanal dehydrogenase: QWY22_10470, QWY22_17945.
8) New starting compound: 4-Methylcatechol => 2-Hydroxy-5-methyl-cis,cis-muconic semialdehyde. 4-Methylcatechol + Oxygen <=> 2-Hydroxy-5-methyl-cis,cis-muconic semialdehyde (R05295, EC 1.13.11.2). Catalysed by catechol 2,3-dioxygenase: QWY22_02135.
9) 2-Hydroxy-5-methyl-cis,cis-muconic semialdehyde => 2-Hydroxy-5-methyl-cis,cis-muconate. 2-Hydroxy-5-methyl-cis,cis-muconic semialdehyde + NAD+ + H2O <=> 2-Hydroxy-5-methyl-cis,cis-muconate + NADH + H+ (R05353, EC 1.2.1.85). Catalysed by aminomuconate-semialdehyde/2-hydroxymuconate-6-semialdehyde dehydrogenase: QWY22_04090.
10) 2-Hydroxy-5-methyl-cis,cis-muconate <=> 2-Oxo-5-methyl-cis-muconate (R05389, EC 5.3.2.6). Catalysed by 4-oxalocrotonate tautomerase: QWY22_04085, QWY22_15775.
11) 2-Oxo-5-methyl-cis-muconate => 2-Hydroxy-cis-hex-2,4-dienoate. Reaction R05374.
  Alternative to steps 9-11: 2-Hydroxy-5-methyl-cis,cis-muconic semialdehyde => 2-Hydroxy-cis-hex-2,4-dienoate. 2-Hydroxy-5-methyl-cis,cis-muconic semialdehyde + H2O <=> Formate + 2-Hydroxy-cis-hex-2,4-dienoate (R05865, EC 3.7.1.9). Catalysed by 2-hydroxymuconate-semialdehyde hydrolase: QWY22_10405, QWY22_10495, QWY22_17915.
12) 2-Hydroxy-cis-hex-2,4-dienoate => 4-Hydroxy-2-oxohexanoic acid. Reaction R05864.
13) 4-Hydroxy-2-oxohexanoic acid => Pyruvate + Propanal. Reaction R05298.
14) Propanal => Propanoyl-CoA. Propanal + NAD+ + CoA <=> Propanoyl-CoA + NADH + H+ (R09097, EC 1.2.1.87). Catalysed by acetaldehyde/propanal dehydrogenase: QWY22_10470, QWY22_17945.

[Reaction sequence 2 (genes listed for only part of it)]
1) Catechol => cis,cis-Muconate. Catechol + Oxygen <=> cis,cis-Muconate (R00817, EC 1.13.11.1). Catalysed by catechol 1,2-dioxygenase: QWY22_18550.
2) cis,cis-Muconate <=> (S)-5-Oxo-2,5-dihydrofuran-2-acetate (R06989, EC 5.5.1.1). Catalysed by muconate cycloisomerase: QWY22_18575.
3) (S)-5-Oxo-2,5-dihydrofuran-2-acetate => 2-Oxo-2,3-dihydrofuran-5-acetate. Reaction R06990.
4) 2-Oxo-2,3-dihydrofuran-5-acetate => 3-Oxoadipate. 2-Oxo-2,3-dihydrofuran-5-acetate + H2O <=> 3-Oxoadipate (R02991, EC 3.1.1.24). Catalysed by 3-oxoadipate enol-lactonase: QWY22_03370.

[Further reactions]
  4-Methylbenzyl alcohol => p-Tolualdehyde. 4-Methylbenzyl alcohol + NAD+ <=> p-Tolualdehyde + NADH + H+ (R05282, EC 1.1.1.90). Catalysed by aryl-alcohol dehydrogenase: QWY22_07720.
  2-Methylbenzyl alcohol => 2-Methylbenzaldehyde. 2-Methylbenzyl alcohol + NAD+ <=> 2-Methylbenzaldehyde + NADH + H+ (R05348, EC 1.1.1.90). Catalysed by aryl-alcohol dehydrogenase: QWY22_07720.
  3-Methylbenzyl alcohol => 3-Methylbenzaldehyde. 3-Methylbenzyl alcohol + NAD+ <=> 3-Methylbenzaldehyde + NADH + H+ (R05347, EC 1.1.1.90). Catalysed by aryl-alcohol dehydrogenase: QWY22_07720.
  Biphenyl-2,3-diol => 2-Hydroxy-6-oxo-6-phenylhexa-2,4-dienoate. Biphenyl-2,3-diol + Oxygen <=> 2-Hydroxy-6-oxo-6-phenylhexa-2,4-dienoate (R03462, EC 1.13.11.39). Catalysed by biphenyl-2,3-diol 1,2-dioxygenase: QWY22_10485.
  2,3-Dihydroxy-4'-chlorobiphenyl => 2-Hydroxy-6-oxo-6-(4'-chlorophenyl)-hexa-2,4-dienoate. 2,3-Dihydroxy-4'-chlorobiphenyl + Oxygen <=> 2-Hydroxy-6-oxo-6-(4'-chlorophenyl)-hexa-2,4-dienoate (R05245, EC 1.13.11.39). Catalysed by biphenyl-2,3-diol 1,2-dioxygenase: QWY22_10485.
  Benzyl alcohol => Benzaldehyde. Benzyl alcohol + NAD+ <=> Benzaldehyde + NADH + H+ (R01763, EC 1.1.1.90). Catalysed by aryl-alcohol dehydrogenase: QWY22_07720.
  4-Methylcatechol => 3-Methyl-cis,cis-hexadienedioate. 4-Methylcatechol + Oxygen <=> 3-Methyl-cis,cis-hexadienedioate (R05299, EC 1.13.11.1). Catalysed by catechol 1,2-dioxygenase: QWY22_18550.
  3-Methyl-cis,cis-hexadienedioate <=> 3-Methylmuconolactone (R09229, EC 5.5.1.1). Catalysed by muconate cycloisomerase: QWY22_18575.
  2-Carboxy-2,5-dihydro-5-oxofuran-2-acetate => 2-Oxo-2,3-dihydrofuran-5-acetate. 2-Carboxy-2,5-dihydro-5-oxofuran-2-acetate <=> 2-Oxo-2,3-dihydrofuran-5-acetate + CO2 (R03470, EC 4.1.1.44). Catalysed by 4-carboxymuconolactone decarboxylase: pcaC (QWY22_16690).
  2,3-Dihydroxytoluene => 2-Hydroxy-6-keto-2,4-heptadienoate. 2,3-Dihydroxytoluene + Oxygen <=> 2-Hydroxy-6-keto-2,4-heptadienoate (R04089, EC 1.13.11.2). Catalysed by catechol 2,3-dioxygenase: QWY22_02135.
  epsilon-Caprolactone => 6-Hydroxyhexanoic acid. epsilon-Caprolactone + H2O <=> 6-Hydroxyhexanoic acid (R03751, EC 3.1.1.17). Catalysed by gluconolactonase: QWY22_10655.
  4-Hydroxyphenylacetate => 3,4-Dihydroxyphenylacetate. 4-Hydroxyphenylacetate + Oxygen + NADH + H+ <=> 3,4-Dihydroxyphenylacetate + NAD+ + H2O (R02698, EC 1.14.14.9). Catalysed by 4-hydroxyphenylacetate 3-monooxygenase: QWY22_04050.
  3-Vinylcatechol => 2-Hydroxy-6-oxoocta-2,4,7-trienoate. 3-Vinylcatechol + Oxygen <=> 2-Hydroxy-6-oxoocta-2,4,7-trienoate (R05404, EC 1.13.11.2). Catalysed by catechol 2,3-dioxygenase: QWY22_02135.
  2-Hydroxy-6-oxoocta-2,4,7-trienoate => Acrylic acid + 2-Hydroxy-2,4-pentadienoate. 2-Hydroxy-6-oxoocta-2,4,7-trienoate + H2O <=> 2-Hydroxy-2,4-pentadienoate + Acrylic acid (R05362, EC 3.7.1.9). Catalysed by 2-hydroxymuconate-semialdehyde hydrolase: QWY22_10405, QWY22_10495, QWY22_17915.
  1,1-Dichloro-2-(dihydroxy-4'-chlorophenyl)-2-(4'-chlorophenyl)ethylene => 6-Oxo-2-hydroxy-7-(4'-chlorophenyl)-3,8,8-trichloroocta-2E,4E,7E-trienoate. 1,1-Dichloro-2-(dihydroxy-4'-chlorophenyl)-2-(4'-chlorophenyl)ethylene + Oxygen <=> 6-Oxo-2-hydroxy-7-(4'-chlorophenyl)-3,8,8-trichloroocta-2E,4E,7E-trienoate (R05256, EC 1.13.11.-). Catalysed by biphenyl-2,3-diol 1,2-dioxygenase: QWY22_10485.
  1-Hydroxymethylnaphthalene => 1-Naphthaldehyde. 1-Hydroxymethylnaphthalene + NAD+ <=> 1-Naphthaldehyde + NADH + H+ (R06917, EC 1.1.1.1). Catalysed by S-(hydroxymethyl)glutathione dehydrogenase / alcohol dehydrogenase: QWY22_16060.
  (2-Naphthyl)methanol => 2-Naphthaldehyde. (2-Naphthyl)methanol + NAD+ <=> 2-Naphthaldehyde + NADH + H+ (R06927, EC 1.1.1.1). Catalysed by S-(hydroxymethyl)glutathione dehydrogenase / alcohol dehydrogenase: QWY22_16060.

This pathway is Degradation of aromatic compounds - Planococcus liqunii.
KEGG pathway pliq01220
Class: Pathway map

[Modules complete in this genome]
  Catechol meta-cleavage, catechol => acetyl-CoA / 4-methylcatechol => propanoyl-CoA (M00569)
